One subsystem of MCF7model_modified (SysBioChalmers/EnzymeConstrained_humanModels), a genome-scale metabolic model of Homo sapiens: 905 reactions and 125 genes (part 1 of 4).

1. HMR_1849
   2 ATP [cytosol] + cholate [cytosol] + 2 H2O [cytosol] → 2 ADP [cytosol] + cholate [extracellular] + 2 Pi [cytosol]
   Genes: ABCC3

2. HMR_1852
   glycocholate [cytosol] + lepidimoide [cytosol] ⇌ glycocholate [extracellular] + lepidimoide [extracellular]

3. HMR_1859
   glycochenodeoxycholate [cytosol] + lepidimoide [cytosol] ⇌ glycochenodeoxycholate [extracellular] + lepidimoide [extracellular]

4. HMR_1878
   HCO3- [cytosol] + taurocholate [extracellular] → HCO3- [extracellular] + taurocholate [cytosol]
   Genes: SLCO4A1

5. HMR_4433
   glutathionyl-leukotriene C4 [cytosol] + HCO3- [cytosol] + histamine [extracellular] ⇌ glutathionyl-leukotriene C4 [extracellular] + HCO3- [extracellular] + histamine [cytosol]

6. HMR_4434
   HCO3- [cytosol] + histamine [extracellular] + S-glutathionyl-2-4-dinitrobenzene [cytosol] ⇌ HCO3- [extracellular] + histamine [cytosol] + S-glutathionyl-2-4-dinitrobenzene [extracellular]

7. HMR_4435
   HCO3- [cytosol] + histamine [extracellular] + S-glutathionyl-ethacrynic acid [cytosol] ⇌ HCO3- [extracellular] + histamine [cytosol] + S-glutathionyl-ethacrynic acid [extracellular]

8. HMR_6067
   GSH [cytosol] + HCO3- [cytosol] + sulfotaurolithocholate [extracellular] ⇌ GSH [extracellular] + HCO3- [extracellular] + sulfotaurolithocholate [cytosol]
   Genes: SLCO1A2

9. HMR_6392
   ATP [cytosol] + H2O [cytosol] + sulfotaurolithocholate [cytosol] → ADP [cytosol] + Pi [cytosol] + sulfotaurolithocholate [extracellular]
   Genes: ABCC1

10. HMR_7633
   2 ATP [cytosol] + 2 H2O [cytosol] + 3 histamine [cytosol] → 2 ADP [cytosol] + 3 histamine [extracellular] + 2 Pi [cytosol]
   Genes: SLC18A2

11. HMR_1895
   ATP [endoplasmic reticulum] + bilirubin-bisglucuronoside [endoplasmic reticulum] + H2O [endoplasmic reticulum] → ADP [endoplasmic reticulum] + bilirubin-bisglucuronoside [extracellular] + Pi [endoplasmic reticulum]
   Genes: ABCC2 or ABCC1

12. HMR_6250
   bilirubin-bisglucuronoside [cytosol] ⇌ bilirubin-bisglucuronoside [extracellular]

13. HMR 1897
   ATP [endoplasmic reticulum] + bilirubin-monoglucuronoside [endoplasmic reticulum] + H2O [endoplasmic reticulum] → ADP [endoplasmic reticulum] + bilirubin-monoglucuronoside [extracellular] + Pi [endoplasmic reticulum]
   Genes: ABCC2 or ABCC1

14. HMR_6258
   bilirubin-monoglucuronoside [cytosol] ⇌ bilirubin-monoglucuronoside [extracellular]

15. HMR 0015
   NEFA blood pool in → 0.0048 (10Z)-heptadecenoic acid + 0.0016 (11Z,14Z)-eicosadienoic acid + 0.0016 (11Z,14Z,17Z)-eicosatrienoic acid + 0.0001 (13Z)-eicosenoic acid + 0.0001 (13Z)-octadecenoic acid + 0.0001 (13Z,16Z)-docosadienoic acid + 0.0001 (4Z,7Z,10Z,13Z,16Z)-DPA + 0.0001 (6Z,9Z)-octadecadienoic acid + 0.0001 (6Z,9Z,12Z,15Z,18Z)-TPA + 0.0001 (6Z,9Z,12Z,15Z,18Z,21Z)-THA + 0.0001 (7Z)-octadecenoic acid + 0.0001 (7Z)-tetradecenoic acid + 0.0001 (9E)-tetradecenoic acid + 0.0001 (9Z,12Z,15Z,18Z)-TTA + 0.0001 (9Z,12Z,15Z,18Z,21Z)-TPA + 0.0001 10,13,16,19-docosatetraenoic acid + 0.0001 10,13,16-docosatriynoic acid + 0.0001 12,15,18,21-tetracosatetraenoic acid + 0.0001 13,16,19-docosatrienoic acid + 0.0001 7-palmitoleic acid + 0.0001 8,11-eicosadienoic acid + 0.0001 9-eicosenoic acid + 0.0001 9-heptadecylenic acid + 0.0017 adrenic acid + 0.0137 arachidonate + 0.0007 behenic acid + 0.0005 cerotic acid + 0.0001 cis-cetoleic acid + 0.0002 cis-erucic acid + 0.0001 cis-gondoic acid + 0.0001 cis-vaccenic acid + 0.0046 DHA + 0.0025 dihomo-gamma-linolenate + 0.0019 DPA + 0.0011 eicosanoate + 0.0001 elaidate + 0.002 EPA + 0.0048 gamma-linolenate + 0.0001 henicosanoic acid + 0.0034 lauric acid + 0.0012 lignocerate + 0.071 linoleate + 0.0005 linolenate + 0.0056 margaric acid + 0.0005 mead acid + 0.0283 myristic acid + 0.0003 nervonic acid + 0.0001 nonadecylic acid + 0.3746 oleate + 0.0001 omega-3-arachidonic acid + 0.2949 palmitate + 0.0686 palmitolate + 0.003 pentadecylic acid + 0.0001 physeteric acid + 0.1031 stearate + 0.0001 stearidonic acid + 0.0002 tricosanoic acid + 0.0001 tridecylic acid + 0.0001 ximenic acid  (extracellular)

16. HMR 0240
   (10Z)-heptadecenoic acid [extracellular] → (10Z)-heptadecenoic acid [cytosol]
   Genes: SLC27A6 or SLC27A1 or CD36 or SLC27A3 or FABP5 or SLC27A4 or FABP6

17. HMR 0428
   (11Z,14Z)-eicosadienoic acid [extracellular] → (11Z,14Z)-eicosadienoic acid [cytosol]
   Genes: SLC27A6 or SLC27A1 or CD36 or SLC27A3 or FABP5 or SLC27A4 or FABP6

18. HMR 0380
   (11Z,14Z,17Z)-eicosatrienoic acid [extracellular] → (11Z,14Z,17Z)-eicosatrienoic acid [cytosol]
   Genes: SLC27A6 or SLC27A1 or CD36 or SLC27A3 or FABP5 or SLC27A4 or FABP6

19. HMR 0288
   (13Z)-eicosenoic acid [extracellular] → (13Z)-eicosenoic acid [cytosol]
   Genes: SLC27A6 or SLC27A1 or CD36 or SLC27A3 or FABP5 or SLC27A4 or FABP6

20. HMR 0254
   (13Z)-octadecenoic acid [extracellular] → (13Z)-octadecenoic acid [cytosol]
   Genes: SLC27A6 or SLC27A1 or CD36 or SLC27A3 or FABP5 or SLC27A4 or FABP6

21. HMR 0432
   (13Z,16Z)-docosadienoic acid [extracellular] → (13Z,16Z)-docosadienoic acid [cytosol]
   Genes: SLC27A6 or SLC27A1 or CD36 or SLC27A3 or FABP5 or SLC27A4 or FABP6

22. HMR_0424
   (4Z,7Z,10Z,13Z,16Z)-DPA [extracellular] → (4Z,7Z,10Z,13Z,16Z)-DPA [cytosol]
   Genes: SLC27A6 or SLC27A1 or CD36 or SLC27A3 or FABP5 or SLC27A4 or FABP6

23. HMR_0274
   (6Z,9Z)-octadecadienoic acid [extracellular] → (6Z,9Z)-octadecadienoic acid [cytosol]
   Genes: SLC27A6 or SLC27A1 or CD36 or SLC27A3 or FABP5 or SLC27A4 or FABP6

24. HMR_0420
   (6Z,9Z,12Z,15Z,18Z)-TPA [extracellular] → (6Z,9Z,12Z,15Z,18Z)-TPA [cytosol]
   Genes: SLC27A6 or SLC27A1 or CD36 or SLC27A3 or FABP5 or SLC27A4 or FABP6

25. HMR_0372
   (6Z,9Z,12Z,15Z,18Z,21Z)-THA [extracellular] → (6Z,9Z,12Z,15Z,18Z,21Z)-THA [cytosol]
   Genes: SLC27A6 or SLC27A1 or CD36 or SLC27A3 or FABP5 or SLC27A4 or FABP6

26. HMR 0270
   (7Z)-octadecenoic acid [extracellular] → (7Z)-octadecenoic acid [cytosol]
   Genes: SLC27A6 or SLC27A1 or CD36 or SLC27A3 or FABP5 or SLC27A4 or FABP6

27. HMR 0203
   (7Z)-tetradecenoic acid [extracellular] → (7Z)-tetradecenoic acid [cytosol]
   Genes: SLC27A6 or SLC27A1 or CD36 or SLC27A3 or FABP5 or SLC27A4 or FABP6

28. HMR_0199
   (9E)-tetradecenoic acid [extracellular] → (9E)-tetradecenoic acid [cytosol]
   Genes: SLC27A6 or SLC27A1 or CD36 or SLC27A3 or FABP5 or SLC27A4 or FABP6

29. HMR_0416
   (9Z,12Z,15Z,18Z)-TTA [extracellular] → (9Z,12Z,15Z,18Z)-TTA [cytosol]
   Genes: SLC27A6 or SLC27A1 or CD36 or SLC27A3 or FABP5 or SLC27A4 or FABP6

30. HMR_0368
   (9Z,12Z,15Z,18Z,21Z)-TPA [extracellular] → (9Z,12Z,15Z,18Z,21Z)-TPA [cytosol]
   Genes: SLC27A6 or SLC27A1 or CD36 or SLC27A3 or FABP5 or SLC27A4 or FABP6

31. HMR 0388
   10,13,16,19-docosatetraenoic acid [extracellular] → 10,13,16,19-docosatetraenoic acid [cytosol]
   Genes: SLC27A6 or SLC27A1 or CD36 or SLC27A3 or FABP5 or SLC27A4 or FABP6

32. HMR 0436
   10,13,16-docosatriynoic acid [extracellular] → 10,13,16-docosatriynoic acid [cytosol]
   Genes: SLC27A6 or SLC27A1 or CD36 or SLC27A3 or FABP5 or SLC27A4 or FABP6

33. HMR 0392
   12,15,18,21-tetracosatetraenoic acid [extracellular] → 12,15,18,21-tetracosatetraenoic acid [cytosol]
   Genes: SLC27A6 or SLC27A1 or CD36 or SLC27A3 or FABP5 or SLC27A4 or FABP6

34. HMR 0384
   13,16,19-docosatrienoic acid [extracellular] → 13,16,19-docosatrienoic acid [cytosol]
   Genes: SLC27A6 or SLC27A1 or CD36 or SLC27A3 or FABP5 or SLC27A4 or FABP6

35. HMR 0232
   7-palmitoleic acid [extracellular] → 7-palmitoleic acid [cytosol]
   Genes: SLC27A6 or SLC27A1 or CD36 or SLC27A3 or FABP5 or SLC27A4 or FABP6

36. HMR 0300
   8,11-eicosadienoic acid [extracellular] → 8,11-eicosadienoic acid [cytosol]
   Genes: SLC27A6 or SLC27A1 or CD36 or SLC27A3 or FABP5 or SLC27A4 or FABP6

37. HMR 0296
   9-eicosenoic acid [extracellular] → 9-eicosenoic acid [cytosol]
   Genes: SLC27A6 or SLC27A1 or CD36 or SLC27A3 or FABP5 or SLC27A4 or FABP6

38. HMR 0244
   9-heptadecylenic acid [extracellular] → 9-heptadecylenic acid [cytosol]
   Genes: SLC27A6 or SLC27A1 or CD36 or SLC27A3 or FABP5 or SLC27A4 or FABP6

39. HMR_0412
   adrenic acid [extracellular] → adrenic acid [cytosol]
   Genes: SLC27A6 or SLC27A1 or CD36 or SLC27A3 or FABP5 or SLC27A4 or FABP6

40. HMR 0415
   adrenic acid [cytosol] + ATP [cytosol] + H2O [cytosol] → ADP [cytosol] + adrenic acid [extracellular] + Pi [cytosol]
   Genes: ABCA1

41. HMR_8944, EC 6.2.1.-
   adrenic acid [extracellular] + Na+ [extracellular] → adrenic acid [cytosol] + Na+ [cytosol]
   Genes: SLC27A6 or SLC27A1 or SLC27A3 or SLC27A4

42. HMR_0408
   arachidonate [extracellular] → arachidonate [cytosol]
   Genes: SLC27A6 or SLC27A1 or CD36 or SLC27A3 or FABP5 or SLC27A4 or FABP6

43. HMR_8943, EC 6.2.1.-
   arachidonate [extracellular] + Na+ [extracellular] → arachidonate [cytosol] + Na+ [cytosol]
   Genes: SLC27A6 or SLC27A1 or SLC27A3 or SLC27A4

44. HMR_0312
   behenic acid [extracellular] → behenic acid [cytosol]
   Genes: SLC27A6 or SLC27A1 or CD36 or SLC27A3 or FABP5 or SLC27A4 or FABP6

45. HMR_0340
   cerotic acid [extracellular] → cerotic acid [cytosol]
   Genes: SLC27A6 or SLC27A1 or CD36 or SLC27A3 or FABP5 or SLC27A4 or FABP6

46. HMR 0322
   cis-cetoleic acid [extracellular] → cis-cetoleic acid [cytosol]
   Genes: SLC27A6 or SLC27A1 or CD36 or SLC27A3 or FABP5 or SLC27A4 or FABP6

47. HMR_0318
   cis-erucic acid [extracellular] → cis-erucic acid [cytosol]
   Genes: SLC27A6 or SLC27A1 or CD36 or SLC27A3 or FABP5 or SLC27A4 or FABP6

48. HMR 0292
   cis-gondoic acid [extracellular] → cis-gondoic acid [cytosol]
   Genes: SLC27A6 or SLC27A1 or CD36 or SLC27A3 or FABP5 or SLC27A4 or FABP6

49. HMR_0258
   cis-vaccenic acid [extracellular] → cis-vaccenic acid [cytosol]
   Genes: SLC27A6 or SLC27A1 or CD36 or SLC27A3 or FABP5 or SLC27A4 or FABP6

50. HMR_0376
   DHA [extracellular] → DHA [cytosol]
   Genes: SLC27A6 or SLC27A1 or CD36 or SLC27A3 or FABP5 or SLC27A4 or FABP6

51. HMR_8945, EC 6.2.1.-
   DHA [extracellular] + Na+ [extracellular] → DHA [cytosol] + Na+ [cytosol]
   Genes: SLC27A6 or SLC27A1 or SLC27A3 or SLC27A4

52. HMR_0404
   dihomo-gamma-linolenate [extracellular] → dihomo-gamma-linolenate [cytosol]
   Genes: SLC27A6 or SLC27A1 or CD36 or SLC27A3 or FABP5 or SLC27A4 or FABP6

53. HMR_0364
   DPA [extracellular] → DPA [cytosol]
   Genes: SLC27A6 or SLC27A1 or CD36 or SLC27A3 or FABP5 or SLC27A4 or FABP6

54. HMR_0282
   eicosanoate [extracellular] → eicosanoate [cytosol]
   Genes: SLC27A6 or SLC27A1 or CD36 or SLC27A3 or FABP5 or SLC27A4 or FABP6

55. HMR 0287
   ATP [cytosol] + eicosanoate [cytosol] + H2O [cytosol] → ADP [cytosol] + eicosanoate [extracellular] + Pi [cytosol]
   Genes: ABCA1

56. HMR_8942, EC 6.2.1.-
   eicosanoate [extracellular] + Na+ [extracellular] → eicosanoate [cytosol] + Na+ [cytosol]
   Genes: SLC27A6 or SLC27A1 or SLC27A3 or SLC27A4

57. HMR_0266
   elaidate [extracellular] → elaidate [cytosol]
   Genes: SLC27A6 or SLC27A1 or CD36 or SLC27A3 or FABP5 or SLC27A4 or FABP6

58. HMR_0360
   EPA [extracellular] → EPA [cytosol]
   Genes: SLC27A6 or SLC27A1 or CD36 or SLC27A3 or FABP5 or SLC27A4 or FABP6

59. HMR_0400
   gamma-linolenate [extracellular] → gamma-linolenate [cytosol]
   Genes: SLC27A6 or SLC27A1 or CD36 or SLC27A3 or FABP5 or SLC27A4 or FABP6

60. HMR 0308
   henicosanoic acid [extracellular] → henicosanoic acid [cytosol]
   Genes: SLC27A6 or SLC27A1 or CD36 or SLC27A3 or FABP5 or SLC27A4 or FABP6

61. HMR_0187
   lauric acid [extracellular] → lauric acid [cytosol]
   Genes: SLC27A6 or SLC27A1 or CD36 or SLC27A3 or FABP5 or SLC27A4 or FABP6

62. HMR_0190
   ATP [cytosol] + H2O [cytosol] + lauric acid [cytosol] → ADP [cytosol] + lauric acid [extracellular] + Pi [cytosol]
   Genes: CA12 or CA2 or NAE1 or AP1G1 or CA4 or CA5B or CA8

63. HMR_0330
   lignocerate [extracellular] → lignocerate [cytosol]
   Genes: SLC27A6 or SLC27A1 or CD36 or SLC27A3 or FABP5 or SLC27A4 or FABP6

64. HMR_0335
   ATP [cytosol] + H2O [cytosol] + lignocerate [cytosol] → ADP [cytosol] + lignocerate [extracellular] + Pi [cytosol]
   Genes: ABCA1

65. HMR_8946, EC 6.2.1.-
   lignocerate [extracellular] + Na+ [extracellular] → lignocerate [cytosol] + Na+ [cytosol]
   Genes: SLC27A6 or SLC27A1 or SLC27A3 or SLC27A4

66. HMR_0396
   linoleate [extracellular] → linoleate [cytosol]
   Genes: SLC27A6 or SLC27A1 or CD36 or SLC27A3 or FABP5 or SLC27A4 or FABP6

67. HMR_0348
   linolenate [extracellular] → linolenate [cytosol]
   Genes: SLC27A6 or SLC27A1 or CD36 or SLC27A3 or FABP5 or SLC27A4 or FABP6

68. HMR_0236
   margaric acid [extracellular] → margaric acid [cytosol]
   Genes: SLC27A6 or SLC27A1 or CD36 or SLC27A3 or FABP5 or SLC27A4 or FABP6

69. HMR 0304
   mead acid [extracellular] → mead acid [cytosol]
   Genes: SLC27A6 or SLC27A1 or CD36 or SLC27A3 or FABP5 or SLC27A4 or FABP6

70. HMR_0444
   glycerol [cytosol] ⇌ glycerol [extracellular]
   Genes: AQP3

71. HMR_1082
   leukotriene C4 [cytosol] → leukotriene C4 [extracellular]
   Genes: ABCC1

72. HMR_1911
   ATP [cytosol] + cholesterol [cytosol] + H2O [cytosol] → ADP [cytosol] + cholesterol [extracellular] + Pi [cytosol]
   Genes: ABCG1

73. HMR_1919, EC 2.8.2.2
   cholesterol + PAPS → cholesterol-sulfate + PAP  (cytosol)
   Genes: SULT2B1

74. HMR_3858
   D-lactate [extracellular] + H+ [extracellular] → D-lactate [cytosol] + H+ [cytosol]
   Genes: SLC16A8 or SLC16A6 or SLC16A7 or SLC16A3 or SLC16A1 or SLC16A4

75. HMR_3916
   5-methyl-THF [cytosol] ⇌ 5-methyl-THF [extracellular]
   Genes: FOLR1

76. HMR_7683
   5-methyl-THF [cytosol] + hydroxide [extracellular] ⇌ 5-methyl-THF [extracellular] + hydroxide [cytosol]
   Genes: SLC19A1

77. HMR_6533
   2 chloride [extracellular] + hydroxide [cytosol] → 2 chloride [cytosol] + hydroxide [extracellular]
   Genes: SLC26A6

78. HMR_5990
   chloride [cytosol] + K+ [cytosol] → chloride [extracellular] + K+ [extracellular]
   Genes: SLC12A7 or SLC12A4 or SLC12A5 or SLC12A6

79. HMR_4956
   2 chloride [extracellular] + K+ [extracellular] + Na+ [extracellular] → 2 chloride [cytosol] + K+ [cytosol] + Na+ [cytosol]
   Genes: SLC12A2

80. HMR_5455
   chloride [extracellular] + glycine [extracellular] + 2 Na+ [extracellular] → chloride [cytosol] + glycine [cytosol] + 2 Na+ [cytosol]
   Genes: ENSG00000087916 or SLC6A9

81. HMR_5458
   alanine [cytosol] + glycine [extracellular] ⇌ alanine [extracellular] + glycine [cytosol]
   Genes: SLC7A5 or SLC3A2

82. HMR_5077
   alanine [extracellular] → alanine [cytosol]
   Genes: SLC7A2 or SLC7A8 or SLC7A5 or SLC36A1 or SLC7A1 or SLC43A1 or SLC43A2 or SLC3A2

83. HMR_5473
   alanine [cytosol] + glutamine [extracellular] ⇌ alanine [extracellular] + glutamine [cytosol]
   Genes: SLC7A5 or SLC3A2

84. HMR_5305
   alanine [extracellular] + Na+ [extracellular] → alanine [cytosol] + Na+ [cytosol]
   Genes: SLC7A2 or ENSG00000087916 or SLC1A5 or SLC38A1 or SLC1A4 or SLC38A2 or SLC7A1

85. HMR_5474
   alanine [cytosol] + serine [extracellular] ⇌ alanine [extracellular] + serine [cytosol]
   Genes: SLC7A5

86. HMR_5475
   alanine [cytosol] + methionine [extracellular] ⇌ alanine [extracellular] + methionine [cytosol]
   Genes: SLC7A5

87. HMR_5476
   alanine [cytosol] + tryptophan [extracellular] ⇌ alanine [extracellular] + tryptophan [cytosol]
   Genes: SLC7A5

88. HMR_5477
   alanine [cytosol] + phenylalanine [extracellular] ⇌ alanine [extracellular] + phenylalanine [cytosol]
   Genes: SLC7A5

89. HMR_5478
   alanine [cytosol] + tyrosine [extracellular] ⇌ alanine [extracellular] + tyrosine [cytosol]
   Genes: SLC7A5

90. HMR_5479
   alanine [cytosol] + cysteine [extracellular] ⇌ alanine [extracellular] + cysteine [cytosol]
   Genes: SLC7A5

91. HMR_5480
   alanine [cytosol] + leucine [extracellular] ⇌ alanine [extracellular] + leucine [cytosol]
   Genes: SLC7A5

92. HMR_5481
   alanine [cytosol] + proline [extracellular] ⇌ alanine [extracellular] + proline [cytosol]
   Genes: SLC7A5

93. HMR_5482
   alanine [cytosol] + asparagine [extracellular] ⇌ alanine [extracellular] + asparagine [cytosol]
   Genes: SLC7A5

94. HMR_5483
   alanine [cytosol] + valine [extracellular] ⇌ alanine [extracellular] + valine [cytosol]
   Genes: SLC7A5

95. HMR_5484
   alanine [cytosol] + threonine [extracellular] ⇌ alanine [extracellular] + threonine [cytosol]
   Genes: SLC7A5

96. HMR_5485
   alanine [cytosol] + homoserine [extracellular] ⇌ alanine [extracellular] + homoserine [cytosol]
   Genes: SLC7A5

97. HMR_5486
   alanine [cytosol] + isoleucine [extracellular] ⇌ alanine [extracellular] + isoleucine [cytosol]
   Genes: SLC7A5

98. HMR_5602
   alanine [extracellular] + glycine [cytosol] + Na+ [extracellular] → alanine [cytosol] + glycine [extracellular] + Na+ [cytosol]
   Genes: SLC7A6 or SLC7A5

99. HMR_5587
   alanine [cytosol] + glycine [extracellular] + Na+ [extracellular] → alanine [extracellular] + glycine [cytosol] + Na+ [cytosol]
   Genes: SLC7A6 or SLC7A5

100. HMR_5603
   alanine [extracellular] + glutamine [cytosol] + Na+ [extracellular] → alanine [cytosol] + glutamine [extracellular] + Na+ [cytosol]
   Genes: SLC7A6 or SLC1A5

101. HMR_5618
   alanine [cytosol] + glutamine [extracellular] + Na+ [extracellular] → alanine [extracellular] + glutamine [cytosol] + Na+ [cytosol]
   Genes: SLC7A6 or SLC1A5

102. HMR_5604
   alanine [extracellular] + Na+ [extracellular] + serine [cytosol] → alanine [cytosol] + Na+ [cytosol] + serine [extracellular]
   Genes: SLC7A6 or SLC1A5 or SLC1A4

103. HMR_5633
   alanine [cytosol] + Na+ [extracellular] + serine [extracellular] → alanine [extracellular] + Na+ [cytosol] + serine [cytosol]
   Genes: SLC7A6 or SLC1A5 or SLC1A4

104. HMR_5605
   alanine [extracellular] + methionine [cytosol] + Na+ [extracellular] → alanine [cytosol] + methionine [extracellular] + Na+ [cytosol]
   Genes: SLC7A6 or SLC7A5

105. HMR_5648
   alanine [cytosol] + methionine [extracellular] + Na+ [extracellular] → alanine [extracellular] + methionine [cytosol] + Na+ [cytosol]
   Genes: SLC7A6 or SLC7A5

106. HMR_5606
   alanine [extracellular] + Na+ [extracellular] + tryptophan [cytosol] → alanine [cytosol] + Na+ [cytosol] + tryptophan [extracellular]
   Genes: SLC7A6 or SLC7A5

107. HMR_5663
   alanine [cytosol] + Na+ [extracellular] + tryptophan [extracellular] → alanine [extracellular] + Na+ [cytosol] + tryptophan [cytosol]
   Genes: SLC7A6 or SLC7A5

108. HMR_5607
   alanine [extracellular] + Na+ [extracellular] + phenylalanine [cytosol] → alanine [cytosol] + Na+ [cytosol] + phenylalanine [extracellular]
   Genes: SLC7A6 or SLC7A5

109. HMR_5678
   alanine [cytosol] + Na+ [extracellular] + phenylalanine [extracellular] → alanine [extracellular] + Na+ [cytosol] + phenylalanine [cytosol]
   Genes: SLC7A6

110. HMR_5608
   alanine [extracellular] + Na+ [extracellular] + tyrosine [cytosol] → alanine [cytosol] + Na+ [cytosol] + tyrosine [extracellular]
   Genes: SLC7A6 or SLC7A5

111. HMR_5693
   alanine [cytosol] + Na+ [extracellular] + tyrosine [extracellular] → alanine [extracellular] + Na+ [cytosol] + tyrosine [cytosol]
   Genes: SLC7A6

112. HMR_5609
   alanine [extracellular] + cysteine [cytosol] + Na+ [extracellular] → alanine [cytosol] + cysteine [extracellular] + Na+ [cytosol]
   Genes: SLC7A6 or SLC1A5 or SLC1A4

113. HMR_5708
   alanine [cytosol] + cysteine [extracellular] + Na+ [extracellular] → alanine [extracellular] + cysteine [cytosol] + Na+ [cytosol]
   Genes: SLC7A6 or SLC1A5 or SLC1A4

114. HMR_5610
   alanine [extracellular] + leucine [cytosol] + Na+ [extracellular] → alanine [cytosol] + leucine [extracellular] + Na+ [cytosol]
   Genes: SLC7A6 or SLC7A5

115. HMR_5723
   alanine [cytosol] + leucine [extracellular] + Na+ [extracellular] → alanine [extracellular] + leucine [cytosol] + Na+ [cytosol]
   Genes: SLC7A6

116. HMR_5611
   alanine [extracellular] + Na+ [extracellular] + proline [cytosol] → alanine [cytosol] + Na+ [cytosol] + proline [extracellular]
   Genes: SLC7A6 or SLC7A5

117. HMR_5738
   alanine [cytosol] + Na+ [extracellular] + proline [extracellular] → alanine [extracellular] + Na+ [cytosol] + proline [cytosol]
   Genes: SLC7A6

118. HMR_5612
   alanine [extracellular] + asparagine [cytosol] + Na+ [extracellular] → alanine [cytosol] + asparagine [extracellular] + Na+ [cytosol]
   Genes: SLC7A6 or SLC1A5

119. HMR_5753
   alanine [cytosol] + asparagine [extracellular] + Na+ [extracellular] → alanine [extracellular] + asparagine [cytosol] + Na+ [cytosol]
   Genes: SLC7A6 or SLC1A5

120. HMR_5613
   alanine [extracellular] + Na+ [extracellular] + valine [cytosol] → alanine [cytosol] + Na+ [cytosol] + valine [extracellular]
   Genes: SLC7A6 or SLC7A5

121. HMR_5768
   alanine [cytosol] + Na+ [extracellular] + valine [extracellular] → alanine [extracellular] + Na+ [cytosol] + valine [cytosol]
   Genes: SLC7A6

122. HMR_5614
   alanine [extracellular] + Na+ [extracellular] + threonine [cytosol] → alanine [cytosol] + Na+ [cytosol] + threonine [extracellular]
   Genes: SLC7A6 or SLC1A5 or SLC1A4

123. HMR_5783
   alanine [cytosol] + Na+ [extracellular] + threonine [extracellular] → alanine [extracellular] + Na+ [cytosol] + threonine [cytosol]
   Genes: SLC7A6 or SLC1A5 or SLC1A4

124. HMR_5615
   alanine [extracellular] + homoserine [cytosol] + Na+ [extracellular] → alanine [cytosol] + homoserine [extracellular] + Na+ [cytosol]
   Genes: SLC7A6 or SLC7A5

125. HMR_5798
   alanine [cytosol] + homoserine [extracellular] + Na+ [extracellular] → alanine [extracellular] + homoserine [cytosol] + Na+ [cytosol]
   Genes: SLC7A6

126. HMR_5616
   alanine [extracellular] + isoleucine [cytosol] + Na+ [extracellular] → alanine [cytosol] + isoleucine [extracellular] + Na+ [cytosol]
   Genes: SLC7A6 or SLC7A5

127. HMR_5813
   alanine [cytosol] + isoleucine [extracellular] + Na+ [extracellular] → alanine [extracellular] + isoleucine [cytosol] + Na+ [cytosol]
   Genes: SLC7A6

128. HMR_5832
   alanine [extracellular] + lysine [cytosol] + Na+ [extracellular] → alanine [cytosol] + lysine [extracellular] + Na+ [cytosol]
   Genes: SLC7A6

129. HMR_5908
   alanine [cytosol] + lysine [extracellular] → alanine [extracellular] + lysine [cytosol]
   Genes: SLC7A6

130. HMR_5833
   alanine [extracellular] + arginine [cytosol] + Na+ [extracellular] → alanine [cytosol] + arginine [extracellular] + Na+ [cytosol]
   Genes: SLC7A6

131. HMR_5924
   alanine [cytosol] + arginine [extracellular] → alanine [extracellular] + arginine [cytosol]
   Genes: SLC7A6

132. HMR_5834
   alanine [extracellular] + Na+ [extracellular] + ornithine [cytosol] → alanine [cytosol] + Na+ [cytosol] + ornithine [extracellular]
   Genes: SLC7A6

133. HMR_5940
   alanine [cytosol] + ornithine [extracellular] → alanine [extracellular] + ornithine [cytosol]
   Genes: SLC7A6

134. HMR_5835
   alanine [extracellular] + histidine [cytosol] + Na+ [extracellular] → alanine [cytosol] + histidine [extracellular] + Na+ [cytosol]
   Genes: SLC7A6

135. HMR_5956
   alanine [cytosol] + histidine [extracellular] → alanine [extracellular] + histidine [cytosol]
   Genes: SLC7A6

136. HMR_5836
   alanine [extracellular] + citrulline [cytosol] + Na+ [extracellular] → alanine [cytosol] + citrulline [extracellular] + Na+ [cytosol]
   Genes: SLC7A6

137. HMR_5972
   alanine [cytosol] + citrulline [extracellular] → alanine [extracellular] + citrulline [cytosol]
   Genes: SLC7A6

138. HMR_6372
   alanine [extracellular] + H+ [extracellular] → alanine [cytosol] + H+ [cytosol]
   Genes: SLC36A1 or SLC36A4

139. HMR_9591
   alanine [extracellular] + chloride [extracellular] + 2 Na+ [extracellular] → alanine [cytosol] + chloride [cytosol] + 2 Na+ [cytosol]
   Genes: ENSG00000087916 or SLC6A9

140. HMR_4849
   citrulline [cytosol] ⇌ citrulline [extracellular]
   Genes: SLC7A2

141. HMR_5581
   citrulline [cytosol] + lysine [extracellular] ⇌ citrulline [extracellular] + lysine [cytosol]
   Genes: SLC7A6 or SLC7A5

142. HMR_5584
   arginine [cytosol] + citrulline [extracellular] ⇌ arginine [extracellular] + citrulline [cytosol]
   Genes: SLC7A6 or SLC7A5

143. HMR_5068
   arginine [extracellular] → arginine [cytosol]
   Genes: SLC7A2 or SLC7A1

144. HMR_5578
   arginine [cytosol] + lysine [extracellular] ⇌ arginine [extracellular] + lysine [cytosol]
   Genes: SLC7A6 or SLC7A5 or SLC3A2

145. HMR_5582
   arginine [cytosol] + ornithine [extracellular] ⇌ arginine [extracellular] + ornithine [cytosol]
   Genes: SLC7A6 or SLC7A5

146. HMR_5583
   arginine [cytosol] + histidine [extracellular] ⇌ arginine [extracellular] + histidine [cytosol]
   Genes: SLC7A6 or SLC7A5

147. HMR_5923
   arginine [extracellular] + glycine [cytosol] → arginine [cytosol] + glycine [extracellular]
   Genes: SLC7A6

148. HMR_5828
   arginine [cytosol] + glycine [extracellular] + Na+ [extracellular] → arginine [extracellular] + glycine [cytosol] + Na+ [cytosol]
   Genes: SLC7A6

149. HMR_5925
   arginine [extracellular] + glutamine [cytosol] → arginine [cytosol] + glutamine [extracellular]
   Genes: SLC7A6

150. HMR_5838
   arginine [cytosol] + glutamine [extracellular] + Na+ [extracellular] → arginine [extracellular] + glutamine [cytosol] + Na+ [cytosol]
   Genes: SLC7A6

151. HMR_5926
   arginine [extracellular] + serine [cytosol] → arginine [cytosol] + serine [extracellular]
   Genes: SLC7A6

152. HMR_5843
   arginine [cytosol] + Na+ [extracellular] + serine [extracellular] → arginine [extracellular] + Na+ [cytosol] + serine [cytosol]
   Genes: SLC7A6

153. HMR_5927
   arginine [extracellular] + methionine [cytosol] → arginine [cytosol] + methionine [extracellular]
   Genes: SLC7A6

154. HMR_5848
   arginine [cytosol] + methionine [extracellular] + Na+ [extracellular] → arginine [extracellular] + methionine [cytosol] + Na+ [cytosol]
   Genes: SLC7A6

155. HMR_5928
   arginine [extracellular] + tryptophan [cytosol] → arginine [cytosol] + tryptophan [extracellular]
   Genes: SLC7A6

156. HMR_5853
   arginine [cytosol] + Na+ [extracellular] + tryptophan [extracellular] → arginine [extracellular] + Na+ [cytosol] + tryptophan [cytosol]
   Genes: SLC7A6

157. HMR_5929
   arginine [extracellular] + phenylalanine [cytosol] → arginine [cytosol] + phenylalanine [extracellular]
   Genes: SLC7A6

158. HMR_5858
   arginine [cytosol] + Na+ [extracellular] + phenylalanine [extracellular] → arginine [extracellular] + Na+ [cytosol] + phenylalanine [cytosol]
   Genes: SLC7A6

159. HMR_5930
   arginine [extracellular] + tyrosine [cytosol] → arginine [cytosol] + tyrosine [extracellular]
   Genes: SLC7A6

160. HMR_5863
   arginine [cytosol] + Na+ [extracellular] + tyrosine [extracellular] → arginine [extracellular] + Na+ [cytosol] + tyrosine [cytosol]
   Genes: SLC7A6

161. HMR_5931
   arginine [extracellular] + cysteine [cytosol] → arginine [cytosol] + cysteine [extracellular]
   Genes: SLC7A6

162. HMR_5868
   arginine [cytosol] + cysteine [extracellular] + Na+ [extracellular] → arginine [extracellular] + cysteine [cytosol] + Na+ [cytosol]
   Genes: SLC7A6

163. HMR_5932
   arginine [extracellular] + leucine [cytosol] → arginine [cytosol] + leucine [extracellular]
   Genes: SLC7A6

164. HMR_5873
   arginine [cytosol] + leucine [extracellular] + Na+ [extracellular] → arginine [extracellular] + leucine [cytosol] + Na+ [cytosol]
   Genes: SLC7A6 or SLC3A2

165. HMR_5933
   arginine [extracellular] + proline [cytosol] → arginine [cytosol] + proline [extracellular]
   Genes: SLC7A6

166. HMR_5878
   arginine [cytosol] + Na+ [extracellular] + proline [extracellular] → arginine [extracellular] + Na+ [cytosol] + proline [cytosol]
   Genes: SLC7A6

167. HMR_5934
   arginine [extracellular] + asparagine [cytosol] → arginine [cytosol] + asparagine [extracellular]
   Genes: SLC7A6

168. HMR_5883
   arginine [cytosol] + asparagine [extracellular] + Na+ [extracellular] → arginine [extracellular] + asparagine [cytosol] + Na+ [cytosol]
   Genes: SLC7A6

169. HMR_5935
   arginine [extracellular] + valine [cytosol] → arginine [cytosol] + valine [extracellular]
   Genes: SLC7A6

170. HMR_5888
   arginine [cytosol] + Na+ [extracellular] + valine [extracellular] → arginine [extracellular] + Na+ [cytosol] + valine [cytosol]
   Genes: SLC7A6

171. HMR_5936
   arginine [extracellular] + threonine [cytosol] → arginine [cytosol] + threonine [extracellular]
   Genes: SLC7A6

172. HMR_5893
   arginine [cytosol] + Na+ [extracellular] + threonine [extracellular] → arginine [extracellular] + Na+ [cytosol] + threonine [cytosol]
   Genes: SLC7A6

173. HMR_5937
   arginine [extracellular] + homoserine [cytosol] → arginine [cytosol] + homoserine [extracellular]
   Genes: SLC7A6

174. HMR_5898
   arginine [cytosol] + homoserine [extracellular] + Na+ [extracellular] → arginine [extracellular] + homoserine [cytosol] + Na+ [cytosol]
   Genes: SLC7A6

175. HMR_5938
   arginine [extracellular] + isoleucine [cytosol] → arginine [cytosol] + isoleucine [extracellular]
   Genes: SLC7A6

176. HMR_5903
   arginine [cytosol] + isoleucine [extracellular] + Na+ [extracellular] → arginine [extracellular] + isoleucine [cytosol] + Na+ [cytosol]
   Genes: SLC7A6

177. HMR_8629
   arginine [extracellular] + Na+ [extracellular] → arginine [cytosol] + Na+ [cytosol]
   Genes: ENSG00000087916

178. HMR_9592
   arginine [extracellular] + chloride [extracellular] + 2 Na+ [extracellular] → arginine [cytosol] + chloride [cytosol] + 2 Na+ [cytosol]
   Genes: ENSG00000087916 or SLC6A9

179. HMR_5092
   isoleucine [cytosol] ⇌ isoleucine [extracellular]
   Genes: SLC7A2 or SLC7A8 or SLC7A5 or SLC36A1 or SLC7A1 or SLC43A1 or SLC43A2 or SLC3A2

180. HMR_5316
   isoleucine [extracellular] + Na+ [extracellular] → isoleucine [cytosol] + Na+ [cytosol]
   Genes: ENSG00000087916

181. HMR_5472
   glycine [cytosol] + isoleucine [extracellular] ⇌ glycine [extracellular] + isoleucine [cytosol]
   Genes: SLC7A5

182. HMR_5076
   glycine [extracellular] → glycine [cytosol]
   Genes: SLC7A2 or SLC7A8 or SLC7A5 or SLC36A1 or SLC7A1 or SLC43A1 or SLC43A2 or SLC3A2

183. HMR_5459
   glutamine [cytosol] + glycine [extracellular] ⇌ glutamine [extracellular] + glycine [cytosol]
   Genes: SLC7A5

184. HMR_5078
   glutamine [cytosol] ⇌ glutamine [extracellular]
   Genes: SLC7A2 or SLC7A8 or SLC7A5 or SLC36A1 or SLC7A1 or SLC43A1 or SLC43A2 or SLC3A2

185. HMR_5308
   glutamine [extracellular] + Na+ [extracellular] → glutamine [cytosol] + Na+ [cytosol]
   Genes: ENSG00000087916 or SLC1A5 or SLC38A1 or SLC38A2

186. HMR_5487
   glutamine [cytosol] + serine [extracellular] ⇌ glutamine [extracellular] + serine [cytosol]
   Genes: SLC7A5 or SLC3A2

187. HMR_5488
   glutamine [cytosol] + methionine [extracellular] ⇌ glutamine [extracellular] + methionine [cytosol]
   Genes: SLC7A5

188. HMR_5489
   glutamine [cytosol] + tryptophan [extracellular] ⇌ glutamine [extracellular] + tryptophan [cytosol]
   Genes: SLC7A5

189. HMR_5490
   glutamine [cytosol] + phenylalanine [extracellular] ⇌ glutamine [extracellular] + phenylalanine [cytosol]
   Genes: SLC7A5

190. HMR_5491
   glutamine [cytosol] + tyrosine [extracellular] ⇌ glutamine [extracellular] + tyrosine [cytosol]
   Genes: SLC7A5

191. HMR_5492
   cysteine [cytosol] + glutamine [extracellular] ⇌ cysteine [extracellular] + glutamine [cytosol]
   Genes: SLC7A5 or SLC3A2

192. HMR_5084
   cysteine [extracellular] → cysteine [cytosol]
   Genes: SLC7A2 or SLC7A8 or SLC7A5 or SLC36A1 or SLC7A1 or SLC43A1 or SLC43A2 or SLC3A2

193. HMR_5465
   cysteine [cytosol] + glycine [extracellular] ⇌ cysteine [extracellular] + glycine [cytosol]
   Genes: SLC7A8 or SLC7A5 or SLC3A2

194. HMR_5504
   cysteine [cytosol] + serine [extracellular] ⇌ cysteine [extracellular] + serine [cytosol]
   Genes: SLC7A5

195. HMR_5515
   cysteine [cytosol] + methionine [extracellular] ⇌ cysteine [extracellular] + methionine [cytosol]
   Genes: SLC7A5

196. HMR_5525
   cysteine [cytosol] + tryptophan [extracellular] ⇌ cysteine [extracellular] + tryptophan [cytosol]
   Genes: SLC7A5

197. HMR_5534
   cysteine [cytosol] + phenylalanine [extracellular] ⇌ cysteine [extracellular] + phenylalanine [cytosol]
   Genes: SLC7A5

198. HMR_5542
   cysteine [cytosol] + tyrosine [extracellular] ⇌ cysteine [extracellular] + tyrosine [cytosol]
   Genes: SLC7A5

199. HMR_5551
   cysteine [cytosol] + proline [extracellular] ⇌ cysteine [extracellular] + proline [cytosol]
   Genes: SLC7A5

200. HMR_5552
   asparagine [cytosol] + cysteine [extracellular] ⇌ asparagine [extracellular] + cysteine [cytosol]
   Genes: SLC7A5

201. HMR_5088
   asparagine [extracellular] → asparagine [cytosol]
   Genes: SLC7A2 or SLC7A8 or SLC7A5 or SLC36A1 or SLC7A1 or SLC43A1 or SLC43A2 or SLC3A2

202. HMR_5468
   asparagine [cytosol] + glycine [extracellular] ⇌ asparagine [extracellular] + glycine [cytosol]
   Genes: SLC7A5

203. HMR_5311
   asparagine [extracellular] + Na+ [extracellular] → asparagine [cytosol] + Na+ [cytosol]
   Genes: ENSG00000087916 or SLC38A1 or SLC38A2

204. HMR_5495
   asparagine [cytosol] + glutamine [extracellular] ⇌ asparagine [extracellular] + glutamine [cytosol]
   Genes: SLC7A5

205. HMR_5507
   asparagine [cytosol] + serine [extracellular] ⇌ asparagine [extracellular] + serine [cytosol]
   Genes: SLC7A5

206. HMR_5518
   asparagine [cytosol] + methionine [extracellular] ⇌ asparagine [extracellular] + methionine [cytosol]
   Genes: SLC7A5

207. HMR_5528
   asparagine [cytosol] + tryptophan [extracellular] ⇌ asparagine [extracellular] + tryptophan [cytosol]
   Genes: SLC7A5

208. HMR_5537
   asparagine [cytosol] + phenylalanine [extracellular] ⇌ asparagine [extracellular] + phenylalanine [cytosol]
   Genes: SLC7A5

209. HMR_5545
   asparagine [cytosol] + tyrosine [extracellular] ⇌ asparagine [extracellular] + tyrosine [cytosol]
   Genes: SLC7A5

210. HMR_5558
   asparagine [cytosol] + leucine [extracellular] ⇌ asparagine [extracellular] + leucine [cytosol]
   Genes: SLC7A5

211. HMR_5563
   asparagine [cytosol] + proline [extracellular] ⇌ asparagine [extracellular] + proline [cytosol]
   Genes: SLC7A5

212. HMR_5568
   asparagine [cytosol] + valine [extracellular] ⇌ asparagine [extracellular] + valine [cytosol]
   Genes: SLC7A5

213. HMR_5569
   asparagine [cytosol] + threonine [extracellular] ⇌ asparagine [extracellular] + threonine [cytosol]
   Genes: SLC7A5

214. HMR_5570
   asparagine [cytosol] + homoserine [extracellular] ⇌ asparagine [extracellular] + homoserine [cytosol]
   Genes: SLC7A5

215. HMR_5571
   asparagine [cytosol] + isoleucine [extracellular] ⇌ asparagine [extracellular] + isoleucine [cytosol]
   Genes: SLC7A5

216. HMR_5752
   asparagine [extracellular] + glycine [cytosol] + Na+ [extracellular] → asparagine [cytosol] + glycine [extracellular] + Na+ [cytosol]
   Genes: SLC7A6

217. HMR_5597
   asparagine [cytosol] + glycine [extracellular] + Na+ [extracellular] → asparagine [extracellular] + glycine [cytosol] + Na+ [cytosol]
   Genes: SLC7A6 or SLC7A5

218. HMR_5754
   asparagine [extracellular] + glutamine [cytosol] + Na+ [extracellular] → asparagine [cytosol] + glutamine [extracellular] + Na+ [cytosol]
   Genes: SLC7A6 or SLC1A5

Subsystem: Transport, extracellular